AGORA2 Staphylococcus aureus M0404: Starch and sucrose metabolism
Organism: Staphylococcus aureus M0404
5 reactions and 3 genes.

1. beta-fructofuranosidase (FFSD), EC 3.2.1.26
   H2O + Sucrose 6-phosphate => D-Fructose + D-Glucose 6-phosphate  (cytosol)
   MetaNetX MNXR82862

2. Alpha-Glucosidase (MALT), EC 3.2.1.20
   H2O + Maltose => 2 D-glucose  (cytosol)
   Genes: B962_RS10410
   KEGG R00028; MetaNetX MNXR101350

3. maltose-6-phosphate hydrolase (MALT6PH), EC 3.2.1.122
   H2O + Maltose 6-phosphate => D-Glucose 6-phosphate + D-glucose  (cytosol)
   MetaNetX MNXR93691

4. maltose O-acetyltransferase (MALTATr), EC 2.3.1.79
   Acetyl-CoA + Maltose <=> Acetyl-maltose + CoA  (cytosol)
   Genes: B962_RS15605
   MetaNetX MNXR3392

5. trehalose-6-phosphate hydrolase (TRE6PH), EC 3.2.1.93
   H2O + alpha,alpha-Trehalose 6-phosphate => D-Glucose 6-phosphate + D-glucose  (cytosol)
   Genes: B962_RS04990
   MetaNetX MNXR93690

Genes: B962_RS10410, B962_RS15605, B962_RS04990